Arginine and proline metabolism in an organism or community that the file does not name
Subsystem of iJSPpropionicus (SophiaSantos/DesignOptimizationMicrobialCommunities), a genome-scale metabolic model of an organism or community that the file does not name. It holds 17 reactions and 19 genes.
The model file names no subsystems; reactions are grouped by the subsystem or pathway that their identifiers have in BiGG, VMH, KEGG or MetaCyc, so a group may be only a fragment of its pathway.

- H2O + 5-Methylthioadenosine → Adenine + 5-Methylthio-D-ribose in the cytosol. Methylthioadenosine nucleosidase (EC 3.2.2.16, 3.2.2.9), encoded by Ppro_0471 or Ppro_3123.
- 5-Methylthioadenosine + Phosphate → Adenine + 5-Methylthio-5-deoxy-D-ribose 1-phosphate in the cytosol. 5  methylthioadenosine phosphorylase (EC 2.4.2.28), encoded by Ppro_0595.
- N2-Acetyl-L-ornithine + 2-Oxoglutarate ⇌ glu-L + N-Acetyl-L-glutamate 5-semialdehyde in the cytosol. Acetylornithine transaminase (EC 2.6.1.11), encoded by Ppro_3026.
- NADP+ + Phosphate + N-Acetyl-L-glutamate 5-semialdehyde ⇌ H+ + N-Acetyl-L-glutamyl 5-phosphate + NADPH in the cytosol. N-acetyl-g-glutamyl-phosphate reductase (EC 1.2.1.38), encoded by Ppro_2940.
- glu-L + Acetyl-CoA → H+ + coa + N-Acetyl-L-glutamate in the cytosol. N-acetylglutamate synthase (EC 2.3.1.1), encoded by Ppro_0859 or Ppro_2543.
- ATP C10H12N5O13P3 + N-Acetyl-L-glutamate → N-Acetyl-L-glutamyl 5-phosphate + ADP C10H12N5O10P2 in the cytosol. Acetylglutamate kinase (EC 2.7.2.8), encoded by Ppro_3027.
- ATP C10H12N5O13P3 + glu-L → L-Glutamate 5-phosphate + ADP C10H12N5O10P2 in the cytosol. Glutamate 5-kinase (EC 2.7.2.11), encoded by Ppro_2819.
- L-Glutamate 5-phosphate + H+ + NADPH → NADP+ + L-Glutamate 5-semialdehyde + Phosphate in the cytosol. Glutamate-5-semialdehyde dehydrogenase (EC 1.2.1.41), encoded by Ppro_3336.
- L-Glutamate 5-semialdehyde ⇌ H+ + 1-Pyrroline-5-carboxylate + H2O in the cytosol. L-glutamate 5-semialdehyde dehydratase (spontaneous), no gene assigned.
- NAD+ + 1-Pyrroline-5-carboxylate + 2 H2O → H+ + glu-L + NADH in the cytosol. 1-pyrroline-5-carboxylate dehydrogenase (EC 1.2.1.88, 1.5.1.12), encoded by Ppro_0290.
- 2 ATP C10H12N5O13P3 + H2O + gln-L + Bicarbonate → 2 H+ + glu-L + Phosphate + 2 ADP C10H12N5O10P2 + Carbamoyl phosphate in the cytosol. Carbamoyl-phosphate synthase (glutamine-hydrolysing) (EC 6.3.5.5), encoded by Ppro_2434 and Ppro_2437.
- orn-L + Carbamoyl phosphate ⇌ H+ + citr-L + Phosphate in the cytosol. Ornithine carbamoyltransferase (EC 2.1.3.3), encoded by Ppro_3025.
- asp-L + citr-L + ATP C10H12N5O13P3 → AMP C10H12N5O7P + Diphosphate + N(omega)-(L-Arginino)succinate + H+ in the cytosol. Argininosuccinate synthase (EC 6.3.4.5), encoded by Ppro_3024.
- N(omega)-(L-Arginino)succinate ⇌ Fumarate + arg-L in the cytosol. Argininosuccinate lyase (EC 4.3.2.1), encoded by Ppro_3021.
- arg-L + H+ → CO2 + Agmatine in the cytosol. Arginine decarboxylase (EC 4.1.1.19), encoded by Ppro_2510.
- 2-Oxoglutarate + 4-Aminobutanoate → glu-L + Succinic semialdehyde in the cytosol. 4-aminobutyrate transaminase (EC 2.6.1.19), encoded by Ppro_0722.
- NADP+ + H2O + Succinic semialdehyde → 2 H+ + NADPH + Succinate in the cytosol. Succinate-semialdehyde dehydrogenase (NADP) (EC 1.2.1.16, 1.2.1.79), encoded by Ppro_2753.